SRR9206142.asm1 (Gibbons-Lab/2021_microbiome_course_data): Butanoate metabolism
Organism: an organism or community that the file does not name
17 reactions and 21 genes.
The model file names no subsystems; reactions are grouped by the subsystem or pathway that their identifiers have in BiGG, VMH, KEGG or MetaCyc, so a group may be only a fragment of its pathway.

1. AAAN
   Acetaldehyde + Acetyl-CoA + H+ + NADH <=> S-acetoin + CoA + NAD+  (cytosol)
   Genes: k141_1839_28 and k141_2347_75

2. Alcohol dehydrogenase (butanol) NADP depnedent (ALCD4y), EC 1.1.1.-, 1.1.1.1, 1.1.1.188, 1.1.1.2, 1.1.1.21
   Butanol + NADP+ => Butanal + H+ + NADPH  (cytosol)
   Genes: k141_2407_124

3. Butanol synthase (BTS), EC 1.1.1.-
   Butanal + H+ + NADH <=> 1-Butanol + NAD+  (cytosol)
   Genes: k141_1014_112 or k141_1805_1 or k141_1828_26 or k141_2230_3 or k141_2407_124 or k141_3068_38

4. Butanol synthase (NADPH) (BTS_nadph), EC 1.1.1.-, 1.1.1.1, 1.1.1.188, 1.1.1.2, 1.1.1.21
   Butanal + H+ + NADPH => 1-Butanol + NADP+  (cytosol)
   Genes: k141_2407_124

5. 3-HYDROXYBUTYRATE-DEHYDROGENASE-RXN (BDH), EC 1.1.1.30
   (R)-3-Hydroxybutanoate + NAD+ <=> Acetoacetate + H+ + NADH  (cytosol)
   Genes: k141_1964_9 or k141_2347_122

6. R R  butanediol dehydrogenase (BTDD_RR), EC 1.1.1.4
   R R 2 3 Butanediol + NAD+ <=> R Acetoin + H+ + NADH  (cytosol)
   Genes: k141_1664_102 or k141_2096_47 or k141_318_12 or k141_914_97

7. Acetoin dehydrogenase (ACTD), EC 1.1.1.303
   R Acetoin + NAD+ => Diacetyl + H+ + NADH  (cytosol)
   Genes: k141_1964_9

8. ACTD_1
   Diacetyl + NADH + H+ => R Acetoin + NAD+  (cytosol)
   Genes: k141_2407_110

9. Acetoin dehydrogenase (ACTDa)
   R Acetoin + NADP+ => Diacetyl + H+ + NADPH  (cytosol)
   Genes: k141_1964_9

10. SAOR
   Diacetyl + NADH + H+ => S-acetoin + NAD+  (cytosol)
   Genes: k141_2407_110

11. Butyrate kinase (BUTKr), EC 2.7.2.7
   ATP + Butyrate (n-C4:0) <=> ADP + Butanoyl phosphate  (cytosol)
   Genes: k141_2407_34

12. Phosphate butyryltransferase (PBUTT), EC 2.3.1.19
   Butanoyl-CoA + Phosphate <=> Butanoyl phosphate + CoA  (cytosol)
   Genes: k141_1664_28 or k141_2407_33

13. HCO3 equilibration reaction (HCO3E), EC 4.2.1.1
   CO2 + H2O <=> H+ + Bicarbonate  (cytosol)
   Genes: k141_1207_180 or k141_2347_59 (can also be spontaneous)

14. T2ECR
   Crotonoyl-CoA + H+ + NADPH => Butanoyl-CoA + NADP+  (cytosol)
   Genes: k141_1207_278

15. BNOCA
   Butanoyl-CoA + H+ + NADPH => Butanal + CoA + NADP+  (cytosol)
   Genes: k141_2407_124

16. Butyryl-coA reductase (NADH) (BTCOARx), EC 1.2.1.10, 1.2.1.57, 1.2.1.87
   Butanoyl-CoA + H+ + NADH => Butanal + CoA + NAD+  (cytosol)
   Genes: k141_2407_124

17. VACOAI_2
   4 H+ + Vinylacetyl-CoA <=> Crotonyl-CoA  (cytosol)

Genes: k141_1839_28, k141_2347_75, k141_1964_9, k141_2407_110, k141_2407_124, k141_2347_122, k141_1664_102, k141_2096_47, k141_318_12, k141_914_97, k141_1014_112, k141_1805_1, k141_1828_26, k141_2230_3, k141_3068_38, k141_2407_34, k141_1207_180, k141_2347_59, k141_1664_28, k141_2407_33, k141_1207_278